One subsystem of AGORA2 Escherichia coli KTE77, a genome-scale metabolic model of Escherichia coli KTE77, version 2.01: 3 reactions and 2 genes.

1. 3-Hydroxy-OPC4-CoA :NAD+ Oxidoreductase
   3-Hydroxy-OPC4-CoA + NAD+ <-> 3-Oxo-OPC4-CoA + H+ + NADH  (cytosol)
   Genes: A1UQ_RS08075 or A1UQ_RS00780

2. 3-Hydroxy-OPC6-CoA:NAD+ Oxidoreductase
   3-Hydroxy-OPC6-CoA + NAD+ <-> 3-Oxo-OPC6-CoA + H+ + NADH  (cytosol)
   Genes: A1UQ_RS00780 or A1UQ_RS08075

3. 3-Hydroxy-OPC8-CoA:NAD+ Oxidoreductase
   3-Hydroxy-OPC8-CoA + NAD+ <-> 3-Oxo-OPC8-CoA + H+ + NADH  (cytosol)
   Genes: A1UQ_RS08075 or A1UQ_RS00780

Genes: A1UQ_RS08075, A1UQ_RS00780

Subsystem: Fatty acid biosynthesis